HMR2 (ImNotaGit/MTA): Heparan sulfate degradation
Organism: Homo sapiens
30 reactions and 13 genes.

1. HMR_7225, EC 3.2.1.166
   H2O + heparan sulfate proteoglycan → [protein]-L-serine + heparan sulfate, free chain  (lysosome)
   Genes: HPSE2 or HPSE

2. HMR_7226, EC 3.1.6.14
   H2O + heparan sulfate, free chain → heparan sulfate, degradation product 1 + sulfate  (lysosome)
   Genes: GNS

3. HMR_7227, EC 3.10.1.1
   H2O + heparan sulfate, degradation product 1 → heparan sulfate, degradation product 2 + sulfate  (lysosome)
   Genes: SGSH

4. HMR_7228, EC 2.3.1.78
   acetyl-CoA [cytosol] + heparan sulfate, degradation product 2 [lysosome] → CoA [cytosol] + heparan sulfate, degradation product 3 [lysosome]
   Genes: HGSNAT

5. HMR_7229, EC 3.2.1.50
   H2O + heparan sulfate, degradation product 3 → heparan sulfate, degradation product 4 + N-acetylglucosamine  (lysosome)
   Genes: NAGLU

6. HMR_7230, EC 3.2.1.76
   H2O + heparan sulfate, degradation product 4 → heparan sulfate, degradation product 5 + L-iduronic acid  (lysosome)
   Genes: IDUA

7. HMR_7231, EC 3.1.6.14
   H2O + heparan sulfate, degradation product 5 → heparan sulfate, degradation product 6 + sulfate  (lysosome)
   Genes: GNS

8. HMR_7232, EC 3.10.1.1
   H2O + heparan sulfate, degradation product 6 → heparan sulfate, degradation product 7 + sulfate  (lysosome)
   Genes: SGSH

9. HMR_7233, EC 2.3.1.78
   acetyl-CoA [cytosol] + heparan sulfate, degradation product 7 [lysosome] → CoA [cytosol] + heparan sulfate, degradation product 8 [lysosome]
   Genes: HGSNAT

10. HMR_7234, EC 3.2.1.50
   H2O + heparan sulfate, degradation product 8 → heparan sulfate, degradation product 9 + N-acetylglucosamine  (lysosome)
   Genes: NAGLU

11. HMR_7235, EC 3.2.1.31
   H2O + heparan sulfate, degradation product 9 → glucuronate + heparan sulfate, degradation product 10  (lysosome)
   Genes: KL or GUSB

12. HMR_7236
   H2O + heparan sulfate, degradation product 10 → heparan sulfate, degradation product 11 + sulfate  (lysosome)

13. HMR_7237, EC 3.1.6.14
   H2O + heparan sulfate, degradation product 11 → heparan sulfate, degradation product 12 + sulfate  (lysosome)
   Genes: GNS

14. HMR_7238, EC 3.10.1.1
   H2O + heparan sulfate, degradation product 12 → heparan sulfate, degradation product 13 + sulfate  (lysosome)
   Genes: SGSH

15. HMR_7239, EC 2.3.1.78
   acetyl-CoA [cytosol] + heparan sulfate, degradation product 13 [lysosome] → CoA [cytosol] + heparan sulfate, degradation product 14 [lysosome]
   Genes: HGSNAT

16. HMR_7240, EC 3.2.1.50
   H2O + heparan sulfate, degradation product 14 → heparan sulfate, degradation product 15 + N-acetylglucosamine  (lysosome)
   Genes: NAGLU

17. HMR_7241, EC 3.1.6.13
   H2O + heparan sulfate, degradation product 15 → heparan sulfate, degradation product 16 + sulfate  (lysosome)
   Genes: IDS

18. HMR_7242, EC 3.2.1.76
   H2O + heparan sulfate, degradation product 16 → heparan sulfate, degradation product 17 + L-iduronic acid  (lysosome)
   Genes: IDUA

19. HMR_7243
   H2O + heparan sulfate, degradation product 17 → heparan sulfate, degradation product 18 + sulfate  (lysosome)

20. HMR_7244, EC 3.10.1.1
   H2O + heparan sulfate, degradation product 18 → heparan sulfate, degradation product 19 + sulfate  (lysosome)
   Genes: SGSH

21. HMR_7245, EC 2.3.1.78
   acetyl-CoA [cytosol] + heparan sulfate, degradation product 19 [lysosome] → CoA [cytosol] + heparan sulfate, degradation product 20 [lysosome]
   Genes: HGSNAT

22. HMR_7246, EC 3.2.1.50
   H2O + heparan sulfate, degradation product 20 → heparan sulfate, degradation product 21 + N-acetylglucosamine  (lysosome)
   Genes: NAGLU

23. HMR_7247, EC 3.1.6.13
   H2O + heparan sulfate, degradation product 21 → heparan sulfate, degradation product 22 + sulfate  (lysosome)
   Genes: IDS

24. HMR_7248, EC 3.2.1.76
   H2O + heparan sulfate, degradation product 22 → heparan sulfate, degradation product 23 + L-iduronic acid  (lysosome)
   Genes: IDUA

25. HMR_7249
   H2O + heparan sulfate, degradation product 23 → heparan sulfate, degradation product 24 + sulfate  (lysosome)

26. HMR_7250, EC 3.2.1.50
   H2O + heparan sulfate, degradation product 24 → heparan sulfate, degradation product 25 + N-acetylglucosamine  (lysosome)
   Genes: NAGLU

27. HMR_7251
   3 H2O + heparan sulfate, degradation product 25 → D-xylose + 2 galactose + glucuronate  (lysosome)

28. HMR_7571, EC 3.2.1.31
   H2O + hyaluronate → glucuronate + hyaluronan degradation product 1  (lysosome)
   Genes: KL or GUSB

29. HMR_7572, EC 3.2.1.52
   H2O + hyaluronan degradation product 1 → hyaluronan biosynthesis, precursor 1 + N-acetylglucosamine  (lysosome)
   Genes: HEXB or HEXD or HEXA

30. HMR_7573
   2 H2O + hyaluronan biosynthesis, precursor 1 → glucuronate + N-acetylglucosamine  (lysosome)
   Genes: GUSB

Genes: HPSE2, HPSE, GNS, SGSH, HGSNAT, NAGLU, IDUA, KL, GUSB, IDS, HEXB, HEXD, HEXA